MAGs_co_5657 (ParkinsonLab/ChickenGIT_modeling): sulfolactate degradation III
Organism: an organism or community that the file does not name
7 reactions and 1 gene.

1. L-Aspartate:2-oxoglutarate aminotransferase, EC 2.6.1.1
   2-Oxoglutarate + L-Aspartate <-> L-Glutamate + Oxaloacetate  (cytosol)
   Genes: MAGs_co_5657_fna2_214237_215367

2. L-Phenylalanine:2-oxoglutarate aminotransferase, EC 2.6.1.1, 2.6.1.57, 2.6.1.27
   2-Oxoglutarate + L-Phenylalanine <-> L-Glutamate + Phenylpyruvate  (cytosol)
   Genes: MAGs_co_5657_fna2_214237_215367

3. L-Tyrosine:2-oxoglutarate aminotransferase, EC 2.6.1.1
   2-Oxoglutarate + L-Tyrosine <-> L-Glutamate + p-hydroxyphenylpyruvate  (cytosol)
   Genes: MAGs_co_5657_fna2_214237_215367

4. L-Cysteine:2-oxoglutarate aminotransferase, EC 2.6.1.1
   2-Oxoglutarate + L-Cysteine <-> L-Glutamate + Mercaptopyruvate  (cytosol)
   Genes: MAGs_co_5657_fna2_214237_215367

5. L-Cysteate:2-oxoglutarate aminotransferase, EC 2.6.1.1
   2-Oxoglutarate + L-Cysteate <-> L-Glutamate + 3-Sulfopyruvate  (cytosol)
   Genes: MAGs_co_5657_fna2_214237_215367

6. 3-Sulfino-L-alanine:2-oxoglutarate aminotransferase, EC 2.6.1.1
   2-Oxoglutarate + 3-Sulfinoalanine <-> L-Glutamate + 3-Sulfinopyruvate  (cytosol)
   Genes: MAGs_co_5657_fna2_214237_215367

7. L-erythro-4-Hydroxyglutamate:2-oxoglutarate aminotransferase, EC 2.6.1.1
   2-Oxoglutarate + (2S,4R)-2-amino-4-hydroxypentanedioate <-> L-Glutamate + (2R)-2-hydroxy-4-oxopentanedioate  (cytosol)
   Genes: MAGs_co_5657_fna2_214237_215367